AGORA2 Escherichia coli KTE165: Starch and sucrose metabolism
Organism: Escherichia coli KTE165
26 reactions and 30 genes.

reaction | equation | compartment | EC | gene rule | PMID
BGLA: 1,4-beta-D-Glucan glucohydrolase | cellobiose + Water -> 2 D-glucose | cytosol | 3.2.1.21 | WP_032238655.1 | -
MADGBG: beta-glucosidase (methyl-alpha-D-glucoside) | Water + alpha-Methyl-D-glucoside <-> D-glucose + methanol | cytosol | 3.2.1.21 | WP_032238655.1 | -
MBDGBG: beta-glucosidase | Water + beta-Methylglucoside <-> D-glucose + methanol | cytosol | 3.2.1.21 | WP_032238655.1 | -
MLTP4: Maltose phosphorylase | Maltose + hydrogenphosphate <-> beta D-Glucose 1-phosphate + D-glucose | cytosol | 2.4.1.8 | A31K_RS06020 and A31K_RS06020 | -
TREGLUDR2: alpha,alpha-Trehalose:orthophosphate beta-D-glucosyltransferase | hydrogenphosphate + Trehalose <-> beta D-Glucose 1-phosphate + D-glucose | cytosol | 2.4.1.64 | A31K_RS06020 and A31K_RS06020 | -
S1FBFRCTSLT: Sucrose:sucrose 1F-beta-D-fructosyltransferase | 2 Sucrose <-> 1F-beta-D-Fructosylsucrose + D-glucose | cytosol | - | WP_001298298.1 or A31K_RS07990 | -
CELLBK: beta-glucoside kinase, cellobiose kinase | ATP + cellobiose -> 6-Phospho-beta-D-glucosyl-(1,4)-D-glucose + ADP + proton | cytosol | - | WP_001116601.1 or A31K_RS07235 | -
GLCS1: glycogen synthase (ADPGlc) | ADP alpha-D-glucoside(2-) -> ADP + Glycogen + proton | cytosol | 2.4.1.21 | A31K_RS17750 | -
GLCP: glycogen phosphorylase | Glycogen + hydrogenphosphate -> D-Glucose 1-phosphate | cytosol | - | (A31K_RS17810 or WP_001606323.1) or (WP_000993445.1 or A31K_RS17755) | -
G16BPS: 3 phospho D glyceroyl phosphate alpha D glucose 1 phosphate 6 phosphotransferase | 3-Phospho-D-glyceroyl phosphate + D-Glucose 1-phosphate <-> 3-Phospho-D-glycerate + Alpha-D-Glucose 1,6-bisphosphate | cytosol | - | A31K_RS15150 | -
MLTP1: Maltodextrin phosphorylase (maltopentaose) | maltopentaose + hydrogenphosphate <-> D-Glucose 1-phosphate + Maltotetraose | cytosol | 2.4.1.1 | A31K_RS17810 or WP_001606323.1 | -
MLTP2: Maltodextrin phosphorylase (maltohexaose) | Maltohexaose + hydrogenphosphate <-> D-Glucose 1-phosphate + maltopentaose | cytosol | 2.4.1.1 | A31K_RS17810 or WP_001606323.1 | -
MLTP3: Maltodextrin phosphorylase (maltoheptaose) | maltoheptaose + hydrogenphosphate <-> D-Glucose 1-phosphate + Maltohexaose | cytosol | 2.4.1.1 | WP_001606323.1 or A31K_RS17810 | -
AMALT4: Amylomaltase (maltohexaose) | Maltose + Maltohexaose -> D-glucose + maltoheptaose | cytosol | 2.4.1.25 | A31K_RS17815 | -
AMALT3: Amylomaltase (maltopentaose) | Maltose + maltopentaose -> D-glucose + Maltohexaose | cytosol | 2.4.1.25 | A31K_RS17815 | -
AMALT2: Amylomaltase (maltotetraose) | Maltose + Maltotetraose -> D-glucose + maltopentaose | cytosol | 2.4.1.25 | A31K_RS17815 | -
MALT6PH: maltose-6-phosphate hydrolase | Water + Maltose 6-phosphate -> D-Glucose 6-phosphate + D-glucose | cytosol | 3.2.1.122 | - | -
TRE6PS: alpha,alpha-trehalose-phosphate synthase (UDP-forming) | D-Glucose 6-phosphate + UDPglucose -> proton + alpha,alpha-Trehalose 6-phosphate + UDP | cytosol | 2.4.1.15 | A31K_RS03820 | -
TRE6PH: trehalose-6-phosphate hydrolase | Water + alpha,alpha-Trehalose 6-phosphate -> D-Glucose 6-phosphate + D-glucose | cytosol | 3.2.1.93 | A31K_RS13365 | -
TRE6PP: trehalose-phosphatase | Water + alpha,alpha-Trehalose 6-phosphate -> hydrogenphosphate + Trehalose | cytosol | 3.1.3.12 | A31K_RS03815 | -
MTI: maltose trehalose isomerase | Trehalose <-> Maltose | cytosol | 5.4.99.16 | A31K_RS20365 | -
AMALT1: Amylomaltase (maltotriose) | Maltose + maltotriose -> D-glucose + Maltotetraose | cytosol | 2.4.1.25 | A31K_RS17815 | -
MALT: Alpha-Glucosidase | Water + Maltose -> 2 D-glucose | cytosol | 3.2.1.20 | (WP_001606556.1 or WP_001606195.1) or A31K_RS10745 or A31K_RS08980 | -
MALTATr: maltose O-acetyltransferase | Acetyl-CoA + Maltose <-> Acetyl-maltose + Coenzyme A | cytosol | 2.3.1.79 | A31K_RS10470 or WP_001606934.1 | -
TREH: Alpha, Alpha-Trehalase | Water + Trehalose -> 2 D-glucose | cytosol | 3.2.1.28 | (WP_001524570.1 or WP_000934214.1 or A31K_RS06625) or A31K_RS17250 or (WP_001607375.1 or A31K_RS05145) | -
UDPGP: UDPglucose Pyrophosphohydrolase | Water + UDPglucose -> D-Glucose 1-phosphate + 2 proton + UMP | cytosol | 3.6.1.45, 3.6.1.8, 3.6.1.9 | A31K_RS10365 | -

Genes: A31K_RS17815, WP_032238655.1, WP_001116601.1, A31K_RS07235, A31K_RS15150, A31K_RS17810, WP_001606323.1, WP_000993445.1, A31K_RS17755, A31K_RS17750, WP_001606556.1, WP_001606195.1, A31K_RS10745, A31K_RS08980, A31K_RS10470, WP_001606934.1, A31K_RS06020, A31K_RS20365, WP_001298298.1, A31K_RS07990, A31K_RS13365, A31K_RS03815, A31K_RS03820, WP_001524570.1, WP_000934214.1, A31K_RS06625, A31K_RS17250, WP_001607375.1, A31K_RS05145, A31K_RS10365